Arginine and proline metabolism in Erysipelothrix rhusiopathiae SY1027
Subsystem of AGORA2 Erysipelothrix rhusiopathiae SY1027, a genome-scale metabolic model of Erysipelothrix rhusiopathiae SY1027, version 2.01. It holds 11 reactions and 9 genes.

reaction | equation | compartment | EC | gene rule | PMID
5DOAN: 5-deoxyadenosine nuclosidase | 5-Deoxyadenosine + Water => 5-deoxyribose + Adenine | cytosol | - | - | -
ARGDA: Arginine deiminase | L-arginine + Water => L-citrulline + Ammonium | cytosol | 3.5.3.6 | K210_RS01655 | -
CBMKr: Carbamate kinase | ATP + Carbon dioxide + Ammonium <=> ADP + Carbamoyl phosphate + 2 proton | cytosol | 2.7.2.2 | K210_RS01665 | -
EHGLAT: L-Erythro-4-Hydroxyglutamate:2-Oxoglutarate Aminotransferase | 2-Oxoglutarate + erythro-4-hydroxy-L-glutamate(1-) => 4-hydroxy-2-oxoglutarate(2-) + L-glutamate | cytosol | 2.6.1.1 | K210_RS00880 | -
DDPGA: 2-dehydro-3-deoxy-phosphogluconate aldolase | 4-hydroxy-2-oxoglutarate(2-) <=> glyoxylate + Pyruvate | cytosol | 4.1.2.14 | K210_RS03880 and K210_RS03880 | -
GLU5K: glutamate 5-kinase | ATP + L-glutamate => ADP + L-Glutamate 5-phosphate | cytosol | 2.7.2.11 | K210_RS06730 | -
G5SDr: Glutamate-5-semialdehyde dehydrogenase, reversible | L-Glutamate 5-phosphate + proton + Nicotinamide adenine dinucleotide phosphate - reduced <=> L-Glutamate 5-semialdehyde + Nicotinamide adenine dinucleotide phosphate + hydrogenphosphate | cytosol | 1.2.1.41 | K210_RS06735 | -
MTAN: methylthioadenosine nucleosidase | 5-Methylthioadenosine + Water => 5-Methylthio-D-ribose + Adenine | cytosol | 3.2.2.16 | K210_RS02305 and K210_RS02305 | -
ORNCD: ornithine cyclodeaminase | Ornithine => Ammonium + L-proline | cytosol | 4.3.1.12 | K210_RS04395 | -
P5CRyr: L-ProlineNADP+ 5-oxidoreductase | Nicotinamide adenine dinucleotide phosphate + L-proline <=> 1-Pyrroline-5-carboxylate + 2 proton + Nicotinamide adenine dinucleotide phosphate - reduced | cytosol | 1.5.1.2 | K210_RS06745 | -
PRO1x: L-ProlineNAD+ 5-Oxidoreductase | Nicotinamide adenine dinucleotide + L-proline => 1-Pyrroline-5-carboxylate + 2 proton + Nicotinamide adenine dinucleotide - reduced | cytosol | 1.5.1.2, 1.5.99.8 | K210_RS06745 | -